Glyoxylate and dicarboxylate metabolism in Limosilactobacillus reuteri
Subsystem of Lactobacillus reuteri strain 601l (Tjmoutinho/Lactobacillus), a genome-scale metabolic model of Limosilactobacillus reuteri. It holds 3 reactions and 4 genes.
The model file names no subsystems; reactions are grouped by the subsystem or pathway that their identifiers have in BiGG, VMH, KEGG or MetaCyc, so a group may be only a fragment of its pathway.

reaction | equation | compartment | EC | gene rule | PMID
glycine synthase | NAD + Glycine + Tetrahydrofolate ⇌ NADH + CO2 + NH3 + 5-10-Methylenetetrahydrofolate | cytosol | 1.4.4.2, 1.8.1.4, 2.1.2.10 | 1598_._321_._peg_._1893 or 1598_._321_._peg_._933 | -
2-oxoglutarate:glyoxylate succinaldehydetransferase (decarboxylating) | CO2 + 2-Hydroxy-3-oxoadipate ⇌ 2-Oxoglutarate + Glyoxalate + H+ | cytosol | 2.2.1.5 | 1598_._321_._peg_._117 | -
hydroxypyruvate carboxy-lyase (glycolaldehyde-forming) | H+ + Hydroxypyruvate ⇌ CO2 + Glycolaldehyde | cytosol | 4.1.1.40 | 1598_._321_._peg_._576 | -